Glycerophospholipid metabolism in Bacteroides coprophilus DSM 18228
Subsystem of AGORA 1.03 Bacteroides coprophilus DSM 18228, a genome-scale metabolic model of Bacteroides coprophilus DSM 18228. It holds 99 reactions and 12 genes.

- 1-acyl-sn-glycerol 3-phosphate(2-) + Dodecanoyl-ACP (n-C12:0ACP) -> acyl carrier protein + 1,2-didodecanoyl-sn-glycerol 3-phosphate in the cytosol. 1-tetradecanoyl-sn-glycerol 3-phosphate O-acyltransferase (n-C12:0) (EC 2.3.1.51), encoded by 547042.5.peg.2557.
- 2-methylbutanoyl-CoA(4-) + acyl carrier protein <-> 2-methylbutanoyl-ACP,2-methylbutyryl-ACP + CoA in the cytosol. 2-methylbutanoyl-CoA[acyl-carrier-protein] transferase, encoded by 547042.5.peg.714.
- 14-methyl-hexa-decanoyl-ACP + CoA <-> acyl carrier protein + fa12coa,Anteiso-C17:0 CoA Anteisoheptadecanoyl-CoA in the cytosol. 14-methyl-hexa-decanoyl-ACP[acyl-carrier-protein] transferase, encoded by 547042.5.peg.714.
- 12-methyl-tetra-decanoyl-ACP + CoA <-> acyl carrier protein + fa4coa,Anteiso-C15:0 CoA Anteisopentadecanoyl-CoA in the cytosol. 12-methyl-tetra-decanoyl-ACP[acyl-carrier-protein] transferase, encoded by 547042.5.peg.714.
- acyl carrier protein + isobutyryl-CoA(4-) <-> 2-methylpropionyl-ACP,isobutyryl-ACP + CoA in the cytosol. 2-methylpropionyl-CoA[acyl-carrier-protein] transferase, encoded by 547042.5.peg.714.
- 14-methyl-pentadecanoyl-ACP + CoA <-> acyl carrier protein + fa6coa,Iso-C16:0 CoA Isohexadecanoyl-CoA in the cytosol. 14-methyl-pentadecanoyl-ACP[acyl-carrier-protein] transferase, encoded by 547042.5.peg.714.
- 15-methyl-hexa-decanoyl-ACP + CoA <-> acyl carrier protein + fa11coa, Iso-C17:0 CoA Isoheptadecanoyl-CoA in the cytosol. 15-methyl-hexa-decanoyl-ACP[acyl-carrier-protein] transferase, encoded by 547042.5.peg.714.
- 13-methyl-tetra-decanoyl-ACP + CoA <-> acyl carrier protein + fa3coa,Iso-C15:0 CoA Isopentadecanoyl-CoA in the cytosol. 13-methyl-tetra-decanoyl-ACP[acyl-carrier-protein] transferase, encoded by 547042.5.peg.714.
- 12-methyl-tridecanoyl-ACP + CoA <-> acyl carrier protein + fa1coa,Iso-C14:0 CoA Isotetradecanoyl-CoA in the cytosol. 12-methyl-tridecanoyl-ACP[acyl-carrier-protein] transferase, encoded by 547042.5.peg.714.
- acyl carrier protein + Isovaleryl-CoA <-> 3-methylbutanoyl-ACP,isovaleryl-ACP + CoA in the cytosol. 3-methylbutanoyl-CoA[acyl-carrier-protein] transferase, encoded by 547042.5.peg.714.
- CoA + Palmitoyl-ACP (n-C16:0ACP) <-> acyl carrier protein + Palmitoyl-CoA (n-C16:0CoA) in the cytosol. hexadecanoyl-ACP[acyl-carrier-protein] transferase, encoded by 547042.5.peg.714.
- CoA + Octadecanoyl-ACP (n-C18:0ACP) <-> acyl carrier protein + Stearoyl-CoA (n-C18:0CoA) in the cytosol. stearyl-ACP[acyl-carrier-protein] transferase, encoded by 547042.5.peg.714.
- CoA + Myristoyl-ACP (n-C14:0ACP) <-> acyl carrier protein + Tetradecanoyl-CoA (n-C14:0CoA) in the cytosol. tetradecanoyl-ACP[acyl-carrier-protein] transferase, encoded by 547042.5.peg.714.
- 1-tetradecanoyl-sn-glycerol 3-phosphate + Tetradecanoyl-CoA (n-C14:0CoA) -> CoA + 1,2-ditetradecanoyl-sn-glycerol 3-phosphate in the cytosol. myristoyl-1-acylglycerol-3-phosphate O-acyltransferase, encoded by 547042.5.peg.2557.
- CTP + H+ + 1,2-ditetradecanoyl-sn-glycerol 3-phosphate -> CDP-1,2-ditetradecanoylglycerol + Diphosphate in the cytosol. CDP-diacylglycerol synthetase (n-C14:0) (EC 2.7.7.41), encoded by 547042.5.peg.2250.
- CDP-1,2-ditetradecanoylglycerol + L-serine -> CMP + H+ + phosphatidylserine (ditetradecanoyl, n-C14:0) in the cytosol. Phosphatidylserine syntase (n-C14:0), encoded by 547042.5.peg.1994.
- H+ + phosphatidylserine (ditetradecanoyl, n-C14:0) -> CO2 + phosphatidylethanolamine (ditetradecanoyl, n-C14:0) in the cytosol. Phosphatidylserine decarboxylase (n-C14:0), encoded by 547042.5.peg.1993.
- 1-octadecanoyl-sn-glycerol 3-phosphate + Stearoyl-CoA (n-C18:0CoA) -> CoA + 1,2-dioctadecanoyl-sn-glycerol 3-phosphate in the cytosol. stearoyl-1-acylglycerol-3-phosphate O-acyltransferase, encoded by 547042.5.peg.2557.
- CTP + H+ + 1,2-dioctadecanoyl-sn-glycerol 3-phosphate -> CDP-1,2-dioctadecanoylglycerol + Diphosphate in the cytosol. CDP-diacylglycerol synthetase (n-C18:0) (EC 2.7.7.41), encoded by 547042.5.peg.2250.
- CDP-1,2-dioctadecanoylglycerol + L-serine -> CMP + H+ + phosphatidylserine (dioctadecanoyl, n-C18:0) in the cytosol. Phosphatidylserine syntase (n-C18:0) (EC 2.7.8.8), encoded by 547042.5.peg.1994.
- H+ + phosphatidylserine (dioctadecanoyl, n-C18:0) -> CO2 + phosphatidylethanolamine (dioctadecanoyl, n-C18:0) in the cytosol. Phosphatidylserine decarboxylase (n-C18:0) (EC 4.1.1.65), encoded by 547042.5.peg.1993.
- H2O + 1,2-dioctadecanoyl-sn-glycerol 3-phosphate -> 1,2-Diacyl-sn-glycerol (dioctadecanoyl, n-C18:0) + phosphate in the cytosol. Phosphatidate phosphatase (n-C18:0), no gene assigned.
- 1,2-Diacyl-sn-glycerol (dioctadecanoyl, n-C18:0) + ATP -> ADP + H+ + 1,2-dioctadecanoyl-sn-glycerol 3-phosphate in the cytosol. diacylglycerol kinase (n-C18:0), encoded by 547042.5.peg.1257.
- 1-hexadecanoyl-sn-glycerol 3-phosphate + Palmitoyl-CoA (n-C16:0CoA) -> CoA + 1,2-dihexadecanoyl-sn-glycerol 3-phosphate in the cytosol. palmitoyl-1-acylglycerol-3-phosphate O-acyltransferase, encoded by 547042.5.peg.2557.
- CTP + H+ + 1,2-dihexadecanoyl-sn-glycerol 3-phosphate -> CDP-1,2-dihexadecanoylglycerol + Diphosphate in the cytosol. CDP-diacylglycerol synthetase (n-C16:0) (EC 2.7.7.41), encoded by 547042.5.peg.2250.
- CDP-1,2-dihexadecanoylglycerol + L-serine -> CMP + H+ + phosphatidylserine (dihexadecanoyl, n-C16:0) in the cytosol. Phosphatidylserine syntase (n-C16:0) (EC 2.7.8.8), encoded by 547042.5.peg.1994.
- H+ + phosphatidylserine (dihexadecanoyl, n-C16:0) -> CO2 + phosphatidylethanolamine (dihexadecanoyl, n-C16:0) in the cytosol. Phosphatidylserine decarboxylase (n-C16:0) (EC 4.1.1.65), encoded by 547042.5.peg.1993.
- 1-isotetradecanoyl-sn-glycerol 3-phosphate (12-methyl-tridecanoyl, iso-C14) + fa1coa,Iso-C14:0 CoA Isotetradecanoyl-CoA -> CoA + H+ + 1,2-diisotetradecanoyl-sn-glycerol 3-phosphate (12-methyl-tridecanoyl, iso-C14) in the cytosol. isotetradecanoyl-1-acylglycerol-3-phosphate O-acyltransferase, encoded by 547042.5.peg.2557.
- CTP + H+ + 1,2-diisotetradecanoyl-sn-glycerol 3-phosphate (12-methyl-tridecanoyl, iso-C14) -> CDP-1,2-diisotetradecanoylglycerol (12-methyl-tridecanoyl, iso-C14) + Diphosphate in the cytosol. isotetradecanoyl-phosphatidate cytidylyltransferase, encoded by 547042.5.peg.2250.
- CDP-1,2-diisotetradecanoylglycerol (12-methyl-tridecanoyl, iso-C14) + L-serine -> CMP + H+ + Phosphatidylserine (12-methyl-tridecanoyl, iso-C14) in the cytosol. isotetradecanoyl-CDPdiacylglycerol-serine O-phosphatidyltransferase, encoded by 547042.5.peg.1994.
- H+ + Phosphatidylserine (12-methyl-tridecanoyl, iso-C14) -> CO2 + Phosphatidylethanolamine (12-methyl-tridecanoyl, iso-C14) in the cytosol. isotetradecanoyl-phosphatidylserine decarboxylase, encoded by 547042.5.peg.1993.
- 1-isopentadecanoyl-sn-glycerol 3-phosphate (13-methyl-tetradecanoyl, iso-C15) + fa3coa,Iso-C15:0 CoA Isopentadecanoyl-CoA -> CoA + H+ + 1,2-diisopentadecanoyl-sn-glycerol 3-phosphate (13-methyl-tetradecanoyl, iso-C15) in the cytosol. isopentadecanoyl-1-acylglycerol-3-phosphate O-acyltransferase, encoded by 547042.5.peg.2557.
- CTP + H+ + 1,2-diisopentadecanoyl-sn-glycerol 3-phosphate (13-methyl-tetradecanoyl, iso-C15) -> CDP-1,2-diisopentadecanoylglycerol (13-methyl-tetradecanoyl, iso-C15) + Diphosphate in the cytosol. isopentadecanoyl-phosphatidate cytidylyltransferase, encoded by 547042.5.peg.2250.
- CDP-1,2-diisopentadecanoylglycerol (13-methyl-tetradecanoyl, iso-C15) + L-serine -> CMP + H+ + Phosphatidylserine (13-methyl-tetradecanoyl, iso-C15) in the cytosol. isopentadecanoyl-CDPdiacylglycerol-serine O-phosphatidyltransferase, encoded by 547042.5.peg.1994.
- H+ + Phosphatidylserine (13-methyl-tetradecanoyl, iso-C15) -> CO2 + Phosphatidylethanolamine (13-methyl-tetradecanoyl, iso-C15) in the cytosol. isopentadecanoyl-phosphatidylserine decarboxylase, encoded by 547042.5.peg.1993.
- 1-isoheptadecanoyl-sn-glycerol 3-phosphate (15-methyl-hexadecanoyl, iso-C17) + fa11coa, Iso-C17:0 CoA Isoheptadecanoyl-CoA -> CoA + 1,2-diisoheptadecanoyl-sn-glycerol 3-phosphate (15-methyl-hexadecanoyl, iso-C17) in the cytosol. isoheptadecanoyl-1-acylglycerol-3-phosphate O-acyltransferase, encoded by 547042.5.peg.2557.
- CTP + H+ + 1,2-diisoheptadecanoyl-sn-glycerol 3-phosphate (15-methyl-hexadecanoyl, iso-C17) -> CDP-1,2-diisoheptadecanoylglycerol (15-methyl-hexadecanoyl, iso-C17) + Diphosphate in the cytosol. isoheptadecanoyl-phosphatidate cytidylyltransferase, encoded by 547042.5.peg.2250.
- CDP-1,2-diisoheptadecanoylglycerol (15-methyl-hexadecanoyl, iso-C17) + L-serine -> CMP + H+ + Phosphatidylserine (15-methyl-hexadecanoyl, iso-C17) in the cytosol. isoheptadecanoyl-CDPdiacylglycerol-serine O-phosphatidyltransferase, encoded by 547042.5.peg.1994.
- H+ + Phosphatidylserine (15-methyl-hexadecanoyl, iso-C17) -> CO2 + Phosphatidylethanolamine (15-methyl-hexadecanoyl, iso-C17) in the cytosol. isoheptadecanoyl-phosphatidylserine decarboxylase, encoded by 547042.5.peg.1993.
- H2O + 1,2-diisoheptadecanoyl-sn-glycerol 3-phosphate (15-methyl-hexadecanoyl, iso-C17) -> 1,2-Diisoheptadecanoyl-sn-glycerol + phosphate in the cytosol. isoheptadecanoyl-phosphatidic acid phosphatase, no gene assigned.
- 1,2-Diisoheptadecanoyl-sn-glycerol + ATP -> ADP + H+ + 1,2-diisoheptadecanoyl-sn-glycerol 3-phosphate (15-methyl-hexadecanoyl, iso-C17) in the cytosol. isoheptadecanoyl-Diacylglycerol kinase, encoded by 547042.5.peg.1257.
- 1-isohexadecanoyl-sn-glycerol 3-phosphate (14-methyl-pentadecanoyl, iso-C16) + fa6coa,Iso-C16:0 CoA Isohexadecanoyl-CoA -> CoA + H+ + 1,2-diisohexadecanoyl-sn-glycerol 3-phosphate (14-methyl-pentadecanoyl, iso-C16) in the cytosol. isohexadecanoyl-1-acylglycerol-3-phosphate O-acyltransferase, encoded by 547042.5.peg.2557.
- CTP + H+ + 1,2-diisohexadecanoyl-sn-glycerol 3-phosphate (14-methyl-pentadecanoyl, iso-C16) -> CDP-1,2-diisohexadecanoylglycerol (14-methyl-pentadecanoyl, iso-C16) + Diphosphate in the cytosol. isohexadecanoyl-phosphatidate cytidylyltransferase, encoded by 547042.5.peg.2250.
- CDP-1,2-diisohexadecanoylglycerol (14-methyl-pentadecanoyl, iso-C16) + L-serine -> CMP + H+ + Phosphatidylserine (14-methyl-pentadecanoyl, iso-C16) in the cytosol. isohexadecanoyl-CDPdiacylglycerol-serine O-phosphatidyltransferase, encoded by 547042.5.peg.1994.
- H+ + Phosphatidylserine (14-methyl-pentadecanoyl, iso-C16) -> CO2 + Phosphatidylethanolamine (14-methyl-pentadecanoyl, iso-C16) in the cytosol. isohexadecanoyl-phosphatidylserine decarboxylase, encoded by 547042.5.peg.1993.
- 1-anteisopentadecanoyl-sn-glycerol 3-phosphate (12-methyl-tetradecanoyl, anteiso-C15) + fa4coa,Anteiso-C15:0 CoA Anteisopentadecanoyl-CoA -> CoA + H+ + 1,2-dianteisopentadecanoyl-sn-glycerol 3-phosphate (12-methyl-tetradecanoyl, anteiso-C15) in the cytosol. anteisopentadecanoyl-1-acylglycerol-3-phosphate O-acyltransferase, encoded by 547042.5.peg.2557.
- CTP + H+ + 1,2-dianteisopentadecanoyl-sn-glycerol 3-phosphate (12-methyl-tetradecanoyl, anteiso-C15) -> CDP-1,2-dianteisopentadecanoylglycerol (12-methyl-tetradecanoyl, anteiso-C15) + Diphosphate in the cytosol. anteisopentadecanoyl-phosphatidate cytidylyltransferase, encoded by 547042.5.peg.2250.
- CDP-1,2-dianteisopentadecanoylglycerol (12-methyl-tetradecanoyl, anteiso-C15) + L-serine -> CMP + H+ + Phosphatidylserine (12-methyl-tetradecanoyl, anteiso-C15) in the cytosol. anteisopentadecanoyl-CDPdiacylglycerol-serine O-phosphatidyltransferase, encoded by 547042.5.peg.1994.
- H+ + Phosphatidylserine (12-methyl-tetradecanoyl, anteiso-C15) -> CO2 + Phosphatidylethanolamine (12-methyl-tetradecanoyl, anteiso-C15) in the cytosol. anteisopentadecanoyl-phosphatidylserine decarboxylase, encoded by 547042.5.peg.1993.
- 1-anteisoheptadecanoyl-sn-glycerol 3-phosphate (14-methyl-hexadecanoyl, anteiso-C17) + fa12coa,Anteiso-C17:0 CoA Anteisoheptadecanoyl-CoA -> CoA + 1,2-dianteisoheptadecanoyl-sn-glycerol 3-phosphate (14-methyl-hexadecanoyl, anteiso-C17) in the cytosol. anteisoheptadecanoyl-1-acylglycerol-3-phosphate O-acyltransferase, encoded by 547042.5.peg.2557.
- CTP + H+ + 1,2-dianteisoheptadecanoyl-sn-glycerol 3-phosphate (14-methyl-hexadecanoyl, anteiso-C17) -> CDP-1,2-dianteisoheptadecanoylglycerol (14-methyl-hexadecanoyl, anteiso-C17) + Diphosphate in the cytosol. anteisoheptadecanoyl-phosphatidate cytidylyltransferase, encoded by 547042.5.peg.2250.
- CDP-1,2-dianteisoheptadecanoylglycerol (14-methyl-hexadecanoyl, anteiso-C17) + L-serine -> CMP + H+ + Phosphatidylserine (14-methyl-hexadecanoyl, anteiso-C17) in the cytosol. anteisoheptadecanoyl-CDPdiacylglycerol-serine O-phosphatidyltransferase, encoded by 547042.5.peg.1994.
- H+ + Phosphatidylserine (14-methyl-hexadecanoyl, anteiso-C17) -> CO2 + Phosphatidylethanolamine (14-methyl-hexadecanoyl, anteiso-C17) in the cytosol. anteisoheptadecanoyl-phosphatidylserine decarboxylase, encoded by 547042.5.peg.1993.
- H2O + 1,2-dianteisoheptadecanoyl-sn-glycerol 3-phosphate (14-methyl-hexadecanoyl, anteiso-C17) -> 1,2-Dianteisoheptadecanoyl-sn-glycerol + phosphate in the cytosol. anteisoheptadecanoyl-phosphatidic acid phosphatase, no gene assigned.
- 1,2-Dianteisoheptadecanoyl-sn-glycerol + ATP -> ADP + H+ + 1,2-dianteisoheptadecanoyl-sn-glycerol 3-phosphate (14-methyl-hexadecanoyl, anteiso-C17) in the cytosol. anteisoheptadecanoyl-Diacylglycerol kinase, encoded by 547042.5.peg.1257.
- CTP + H+ + 1,2-didodecanoyl-sn-glycerol 3-phosphate -> CDP-1,2-didodecanoylglycerol + Diphosphate in the cytosol. CDP-diacylglycerol synthetase (n-C12:0) (EC 2.7.7.41), encoded by 547042.5.peg.2250.
- CDP-1,2-didodecanoylglycerol + L-serine -> CMP + H+ + phosphatidylserine (didodecanoyl, n-C12:0) in the cytosol. Phosphatidylserine syntase (n-C12:0) (EC 2.7.8.8), encoded by 547042.5.peg.1994.
- H+ + phosphatidylserine (didodecanoyl, n-C12:0) -> CO2 + phosphatidylethanolamine (didodecanoyl, n-C12:0) in the cytosol. Phosphatidylserine decarboxylase (n-C12:0) (EC 4.1.1.65), encoded by 547042.5.peg.1993.
- 1-tetradec-7-enoyl-sn-glycerol 3-phosphate + cis-tetradec-7-enoyl-[acyl-carrier protein] (n-C14:1) -> acyl carrier protein + 1,2-ditetradec-7-enoyl-sn-glycerol 3-phosphate in the cytosol. 1-tetradec-7-enoyl-sn-glycerol 3-phosphate O-acyltransferase (n-C14:1) (EC 2.3.1.51), encoded by 547042.5.peg.2557.
- CTP + H+ + 1,2-ditetradec-7-enoyl-sn-glycerol 3-phosphate -> CDP-1,2-ditetradec-7-enoylglycerol + Diphosphate in the cytosol. CDP-diacylglycerol synthetase (n-C14:1) (EC 2.7.7.41), encoded by 547042.5.peg.2250.
- CDP-1,2-ditetradec-7-enoylglycerol + L-serine -> CMP + H+ + phosphatidylserine (ditetradec-7-enoyl, n-C14:1) in the cytosol. Phosphatidylserine syntase (n-C14:1), encoded by 547042.5.peg.1994.
- H+ + phosphatidylserine (ditetradec-7-enoyl, n-C14:1) -> CO2 + phosphatidylethanolamine (ditetradec-7-enoyl, n-C14:1) in the cytosol. Phosphatidylserine decarboxylase (n-C14:1), encoded by 547042.5.peg.1993.
- 1-hexadecanoyl-sn-glycerol 3-phosphate + Palmitoyl-ACP (n-C16:0ACP) -> acyl carrier protein + 1,2-dihexadecanoyl-sn-glycerol 3-phosphate in the cytosol. 1-hexadecanoyl-sn-glycerol 3-phosphate O-acyltransferase (n-C16:0) (EC 2.3.1.51), encoded by 547042.5.peg.2557.
- 1-hexadec-9-enoyl-sn-glycerol 3-phosphate + cis-hexadec-9-enoyl-[acyl-carrier protein] (n-C16:1) -> acyl carrier protein + 1,2-dihexadec-9-enoyl-sn-glycerol 3-phosphate in the cytosol. 1-hexadec-7-enoyl-sn-glycerol 3-phosphate O-acyltransferase (n-C16:1) (EC 2.3.1.51), encoded by 547042.5.peg.2557.
- CTP + H+ + 1,2-dihexadec-9-enoyl-sn-glycerol 3-phosphate -> CDP-1,2-dihexadec-9-enoylglycerol + Diphosphate in the cytosol. CDP-diacylglycerol synthetase (n-C16:1) (EC 2.7.7.41), encoded by 547042.5.peg.2250.
- CDP-1,2-dihexadec-9-enoylglycerol + L-serine -> CMP + H+ + phosphatidylserine (dihexadec-9-enoyl, n-C16:1) in the cytosol. Phosphatidylserine syntase (n-C16:1) (EC 2.7.8.8), encoded by 547042.5.peg.1994.
- H+ + phosphatidylserine (dihexadec-9-enoyl, n-C16:1) -> CO2 + phosphatidylethanolamine (dihexadec-9enoyl, n-C16:1) in the cytosol. Phosphatidylserine decarboxylase (n-C16:1) (EC 4.1.1.65), encoded by 547042.5.peg.1993.
- 1-octadecanoyl-sn-glycerol 3-phosphate + Octadecanoyl-ACP (n-C18:0ACP) -> acyl carrier protein + 1,2-dioctadecanoyl-sn-glycerol 3-phosphate in the cytosol. 1-octadecanoyl-sn-glycerol 3-phosphate O-acyltransferase (n-C18:0) (EC 2.3.1.51), encoded by 547042.5.peg.2557.
- 1-octadec-11-enoyl-sn-glycerol 3-phosphate + cis-octadec-11-enoyl-[acyl-carrier protein] (n-C18:1) -> acyl carrier protein + 1,2-dioctadec-11-enoyl-sn-glycerol 3-phosphate in the cytosol. 1-octadec-7-enoyl-sn-glycerol 3-phosphate O-acyltransferase (n-C18:1) (EC 2.3.1.51), encoded by 547042.5.peg.2557.
- CTP + H+ + 1,2-dioctadec-11-enoyl-sn-glycerol 3-phosphate -> CDP-1,2-dioctadec-11-enoylglycerol + Diphosphate in the cytosol. CDP-diacylglycerol synthetase (n-C18:1) (EC 2.7.7.41), encoded by 547042.5.peg.2250.
- CDP-1,2-dioctadec-11-enoylglycerol + L-serine -> CMP + H+ + phosphatidylserine (dioctadec-11-enoyl, n-C18:1) in the cytosol. Phosphatidylserine syntase (n-C18:1) (EC 2.7.8.8), encoded by 547042.5.peg.1994.
- H+ + phosphatidylserine (dioctadec-11-enoyl, n-C18:1) -> CO2 + phosphatidylethanolamine (dioctadec-11-enoyl, n-C18:1) in the cytosol. Phosphatidylserine decarboxylase (n-C18:1) (EC 4.1.1.65), encoded by 547042.5.peg.1993.
- 2 Phosphatidylglycerol (ditetradecanoyl, n-C14:0) <-> cardiolipin (tetratetradecanoyl, n-C14:0) + Glycerol in the cytosol. myristoyl-cardiolipin synthase, encoded by 547042.5.peg.1974 or 547042.5.peg.2281.
- 2 Phosphatidylglycerol (dihexadecanoyl, n-C16:0) <-> cardiolipin (tetrahexadecanoyl, n-C16:0) + Glycerol in the cytosol. palmitoyl-cardiolipin synthase, encoded by 547042.5.peg.1974 or 547042.5.peg.2281.
- 2 Phosphatidylglycerol (dioctadecanoyl, n-C18:0) <-> cardiolipin (tetraoctadecanoyl, n-C18:0) + Glycerol in the cytosol. stearoyl-cardiolipin synthase, encoded by 547042.5.peg.1974 or 547042.5.peg.2281.
- 2 Phosphatidylglycerol (12-methyl-tetradecanoyl, anteiso-C15) <-> cardiolipin (12-methyl-tetradecanoyl, anteiso-C15) + Glycerol in the cytosol. anteisopentadecanoyl-cardiolipin synthase, encoded by 547042.5.peg.1974 or 547042.5.peg.2281.
- 2 Phosphatidylglycerol (14-methyl-hexadecanoyl, anteiso-C17) <-> cardiolipin (14-methyl-hexadecanoyl, anteiso-C17) + Glycerol in the cytosol. anteisoheptadecanoyl-cardiolipin synthase, encoded by 547042.5.peg.1974 or 547042.5.peg.2281.
- 2 Phosphatidylglycerol (12-methyltridecanoyl, iso-C14) <-> cardiolipin (12-methyl-tridecanoyl, iso-C14) + Glycerol in the cytosol. isotetradecanoyl-cardiolipin synthase, encoded by 547042.5.peg.1974 or 547042.5.peg.2281.
- 2 Phosphatidylglycerol (13-methyltetradecanoyl, iso-C15) <-> cardiolipin (13-methyl-tetradecanoyl, iso-C15) + Glycerol in the cytosol. isopentadecanoyl-cardiolipin synthase, encoded by 547042.5.peg.1974 or 547042.5.peg.2281.
- 2 Phosphatidylglycerol (14-methylpentadecanoyl, iso-C16) <-> cardiolipin (14-methyl-pentadecanoyl, iso-C16) + Glycerol in the cytosol. isohexadecanoyl-cardiolipin synthase, encoded by 547042.5.peg.1974 or 547042.5.peg.2281.
- 2 Phosphatidylglycerol (15-methyl-hexadecanoyl, iso-C17) <-> cardiolipin (15-methyl-hexadecanoyl, iso-C17) + Glycerol in the cytosol. isoheptadecanoyl-cardiolipin synthase, encoded by 547042.5.peg.1974 or 547042.5.peg.2281.
- 1,2-Diacyl-sn-glycerol (didodecanoyl, n-C12:0) + ATP -> ADP + H+ + 1,2-didodecanoyl-sn-glycerol 3-phosphate in the cytosol. diacylglycerol kinase (n-C12:0), encoded by 547042.5.peg.1257.
- 1,2-Diacyl-sn-glycerol (ditetradecanoyl, n-C14:0) + ATP -> ADP + H+ + 1,2-ditetradecanoyl-sn-glycerol 3-phosphate in the cytosol. diacylglycerol kinase (n-C14:0), encoded by 547042.5.peg.1257.
- 1,2-Diacyl-sn-glycerol (ditetradec-7-enoyl, n-C14:1) + ATP -> ADP + H+ + 1,2-ditetradec-7-enoyl-sn-glycerol 3-phosphate in the cytosol. diacylglycerol kinase (n-C14:1), encoded by 547042.5.peg.1257.
- 1,2-Diacyl-sn-glycerol (dihexadecanoyl, n-C16:0) + ATP -> ADP + H+ + 1,2-dihexadecanoyl-sn-glycerol 3-phosphate in the cytosol. diacylglycerol kinase (n-C16:0) (EC 2.7.1.107), encoded by 547042.5.peg.1257.
- 1,2-Diacyl-sn-glycerol (dihexadec-9-enoyl, n-C16:1) + ATP -> ADP + H+ + 1,2-dihexadec-9-enoyl-sn-glycerol 3-phosphate in the cytosol. diacylglycerol kinase (n-C16:1), encoded by 547042.5.peg.1257.
- 1,2-Diacyl-sn-glycerol (dioctadec-11-enoyl, n-C18:1) + ATP -> ADP + H+ + 1,2-dioctadec-11-enoyl-sn-glycerol 3-phosphate in the cytosol. diacylglycerol kinase (n-C18:1), encoded by 547042.5.peg.1257.
- sn-Glycero-3-phosphocholine + H2O -> Choline + Glycerol 3-phosphate + H+ in the cytosol. Glycerophosphodiester Phosphodiesterase (Glycerophosphocholine) (EC 3.1.4.2, 3.1.4.46), encoded by 547042.5.peg.3174.
- Glycerol 3-phosphate + Myristoyl-ACP (n-C14:0ACP) -> 1-tetradecanoyl-sn-glycerol 3-phosphate + acyl carrier protein in the cytosol. glycerol-3-phosphate acyltransferase (C14:0) (EC 2.3.1.15), no gene assigned.
- 1-tetradecanoyl-sn-glycerol 3-phosphate + Myristoyl-ACP (n-C14:0ACP) -> acyl carrier protein + 1,2-ditetradecanoyl-sn-glycerol 3-phosphate in the cytosol. 1-tetradecanoyl-sn-glycerol 3-phosphate O-acyltransferase (n-C14:0) (EC 2.3.1.51), encoded by 547042.5.peg.2557.
- Glycerol 3-phosphate + NAD+ <-> Dihydroxyacetone phosphate + H+ + NADH in the cytosol. Glycerol-3-Phosphate Dehydrogenase (NAD) (EC 1.1.1.8, 1.1.1.94), encoded by 547042.5.peg.739.
- Dihydroxyacetone phosphate + H2O -> glycerone + phosphate in the cytosol. Alkaline Phosphatase (EC 3.1.3, 3.1.3.1, 3.1.3.2), encoded by 547042.5.peg.2084 or 547042.5.peg.866.
- Glycerol 3-phosphate + NADP+ <-> Dihydroxyacetone phosphate + H+ + NADPH in the cytosol. glycerol-3-phosphate dehydrogenase (NADP) (EC 1.1.1.94), encoded by 547042.5.peg.739.
- sn-Glycero-3-phosphoethanolamine + H2O -> Ethanolamine + Glycerol 3-phosphate + H+ in the cytosol. Glycerophosphodiester phosphodiesterase (Glycerophosphoethanolamine) (EC 3.1.4.2, 3.1.4.46), encoded by 547042.5.peg.3174.
- Glycerophosphoglycerol + H2O -> Glycerol 3-phosphate + Glycerol + H+ in the cytosol. Glycerophosphodiester phosphodiesterase (Glycerophosphoglycerol) (EC 3.1.4.46), encoded by 547042.5.peg.3174.
- 1,2-Dianteisopentadecanoyl-sn-glycerol + ATP -> ADP + H+ + 1,2-dianteisopentadecanoyl-sn-glycerol 3-phosphate (12-methyl-tetradecanoyl, anteiso-C15) in the cytosol. anteisopentadecanoyl-Diacylglycerol kinase, encoded by 547042.5.peg.1257.
- 1,2-Diisohexadecanoyl-sn-glycerol + ATP -> ADP + H+ + 1,2-diisohexadecanoyl-sn-glycerol 3-phosphate (14-methyl-pentadecanoyl, iso-C16) in the cytosol. isohexadecanoyl-Diacylglycerol kinase, encoded by 547042.5.peg.1257.
- 1,2-Diisopentadecanoyl-sn-glycerol + ATP -> ADP + H+ + 1,2-diisopentadecanoyl-sn-glycerol 3-phosphate (13-methyl-tetradecanoyl, iso-C15) in the cytosol. isopentadecanoyl-Diacylglycerol kinase, encoded by 547042.5.peg.1257.
- 1,2-Diisotetradecanoyl-sn-glycerol + ATP -> ADP + H+ + 1,2-diisotetradecanoyl-sn-glycerol 3-phosphate (12-methyl-tridecanoyl, iso-C14) in the cytosol. isotetradecanoyl-Diacylglycerol kinase, encoded by 547042.5.peg.1257.

Genes: 547042.5.peg.714, 547042.5.peg.2557, 547042.5.peg.2084, 547042.5.peg.866, 547042.5.peg.1974, 547042.5.peg.2281, 547042.5.peg.1257, 547042.5.peg.2250, 547042.5.peg.739, 547042.5.peg.3174, 547042.5.peg.1993, 547042.5.peg.1994